AGORA2 Salmonella enterica subsp enterica serovar Enteritidis str P125109: Tryptophan metabolism
Organism: Salmonella enterica subsp enterica serovar Enteritidis str P125109
9 reactions and 12 genes.

- 2 Acetyl-CoA <-> Acetoacetyl-CoA + CoA in the cytosol. Acetyl Coenzyme A C-Acetyltransferase (EC 2.3.1.9), encoded by (SEN_RS12320 or SEN_RS19645) or (SEN_RS19645 or SEN_RS14900 or SEN_RS12320). Rhea 21039; KEGG R00238; MetaNetX MNXR95194.
- chorismate + L-glutamine -> anthranilate + L-glutamate + H+ + Pyruvate in the cytosol. anthranilate synthase (EC 4.1.3.27), encoded by 550537.3.1390_2_5.peg or 550537.3.1391_1.peg. MetaNetX MNXR32743.
- anthranilate + 5-Phospho-alpha-D-ribose 1-diphosphate -> Diphosphate + N-(5-Phospho-D-ribosyl)anthranilate in the cytosol. anthranilate phosphoribosyltransferase (EC 2.4.2.18), encoded by 550537.3.1390_2_5.peg. MetaNetX MNXR68365.
- N-(5-Phospho-D-ribosyl)anthranilate <-> 1-(2-Carboxyphenylamino)-1-deoxy-D-ribulose 5-phosphate in the cytosol. phosphoribosylanthranilate isomerase (EC 5.3.1.24), encoded by 550537.3.1389_9_6.peg. MetaNetX MNXR4422.
- 1-(2-Carboxyphenylamino)-1-deoxy-D-ribulose 5-phosphate + H+ -> C-(3-Indolyl)-glycerol 3-phosphate + CO2 + H2O in the cytosol. indole-3-glycerol-phosphate synthase (EC 4.1.1.48), encoded by 550537.3.1389_9_6.peg. MetaNetX MNXR3091.
- C-(3-Indolyl)-glycerol 3-phosphate + L-serine -> Glyceraldehyde 3-phosphate + H2O + L-tryptophan in the cytosol. tryptophan synthase (indoleglycerol phosphate) (EC 4.2.1.20), encoded by 550537.3.1387_10.peg or 550537.3.1388_11.peg. MetaNetX MNXR7565.
- C-(3-Indolyl)-glycerol 3-phosphate <-> Glyceraldehyde 3-phosphate + Indole in the cytosol. (1S,2R)-1-C-(indol-3-yl)glycerol 3-phosphate (EC 4.2.1.20), encoded by SEN_RS06775 and SEN_RS06770. MetaNetX MNXR9546.
- Indole + L-serine -> H2O + L-tryptophan in the cytosol. tryptophan synthase (indole) (EC 4.2.1.122, 4.2.1.20), encoded by SEN_RS06775 and SEN_RS06770.
- chorismate + Ammonium -> anthranilate + H2O + H+ + Pyruvate in the cytosol. anthranilate synthase 2 (EC 4.1.3.27), encoded by SEN_RS06785 and SEN_RS06790. MetaNetX MNXR81688.